One subsystem of NM10 (wtscott31/megasphaera-mjr8396c-gem), a genome-scale metabolic model of an organism or community that the file does not name: 3 reactions and 2 genes.

- H+ + ATP + UMP <-> ADP + UDP in the cytosol. ATP:UMP phosphotransferase (EC 2.7.4.22, 2.7.4.14), encoded by APHY01000004_1_13 or APHY01000065_1_30. KEGG R00158; MetaNetX MNXR105118.
- H+ + ATP + CMP -> ADP + CDP in the cytosol. ATP:CMP phosphotransferase (EC 2.7.4.22, 2.7.4.14), encoded by APHY01000004_1_13 or APHY01000065_1_30. KEGG R00512; MetaNetX MNXR97047.
- H+ + ATP + dCMP <-> ADP + dCDP in the cytosol. ATP:dCMP phosphotransferase (EC 2.7.4.22, 2.7.4.14), encoded by APHY01000004_1_13 or APHY01000065_1_30. KEGG R01665; MetaNetX MNXR97053.

Subsystem: CMP phosphorylation